Pathway: Folate biosynthesis - Acinetobacter baumannii D1279779
KEGG pathway abad00790
Organism: Acinetobacter baumannii D1279779 (Prokaryotes > Bacteria > other Gammaproteobacteria > Acinetobacter)
Derived from the reference map by orthology, which does not show that the pathway is active here.
Class: Metabolism > Metabolism of cofactors and vitamins

## Tetrahydrofolate biosynthesis, GTP => THF (module M00126, complete in this genome)
Step 1: GTP => Formamidopyrimidine nucleoside triphosphate. GTP + H2O <=> Formamidopyrimidine nucleoside triphosphate (R00428, EC 3.5.4.16). Catalysed by GTP cyclohydrolase IA: folE2 (ABD1_23610).
Step 2: Formamidopyrimidine nucleoside triphosphate => 2,5-Diaminopyrimidine nucleoside triphosphate. Formamidopyrimidine nucleoside triphosphate + H2O <=> 2,5-Diaminopyrimidine nucleoside triphosphate + Formate (R05046, EC 3.5.4.16). Catalysed by GTP cyclohydrolase IA: folE2.
Step 3: 2,5-Diaminopyrimidine nucleoside triphosphate <=> 2,5-Diamino-6-(5'-triphosphoryl-3',4'-trihydroxy-2'-oxopentyl)-amino-4-oxopyrimidine (R05048, EC 3.5.4.16). Catalysed by GTP cyclohydrolase IA: folE2.
Step 4: 2,5-Diamino-6-(5'-triphosphoryl-3',4'-trihydroxy-2'-oxopentyl)-amino-4-oxopyrimidine => 7,8-Dihydroneopterin 3'-triphosphate. 7,8-Dihydroneopterin 3'-triphosphate + H2O <=> 2,5-Diamino-6-(5'-triphosphoryl-3',4'-trihydroxy-2'-oxopentyl)-amino-4-oxopyrimidine (R04639, EC 3.5.4.16). Catalysed by GTP cyclohydrolase IA: folE2.
Step 5: 7,8-Dihydroneopterin 3'-triphosphate => Dihydroneopterin phosphate. Reaction R04638. No gene is listed for this step.
Step 6: Dihydroneopterin phosphate => 7,8-Dihydroneopterin. Reaction R04621. No gene is listed for this step.
* Alternative to steps 5-6: 7,8-Dihydroneopterin 3'-triphosphate => 7,8-Dihydroneopterin. 7,8-Dihydroneopterin 3'-triphosphate + 3 H2O <=> 7,8-Dihydroneopterin + 3 Orthophosphate (R04620, EC 3.1.3.1). Catalysed by alkaline phosphatase D: ABD1_26280.
Step 7: 7,8-Dihydroneopterin => 6-(Hydroxymethyl)-7,8-dihydropterin. 7,8-Dihydroneopterin <=> Glycolaldehyde + 6-(Hydroxymethyl)-7,8-dihydropterin (R03504, EC 4.1.2.25). Catalysed by 7,8-dihydroneopterin aldolase/epimerase/oxygenase: folB (ABD1_21420).
Step 8: 6-(Hydroxymethyl)-7,8-dihydropterin => 6-Hydroxymethyl-7,8-dihydropterin diphosphate. ATP + 6-(Hydroxymethyl)-7,8-dihydropterin <=> AMP + 6-Hydroxymethyl-7,8-dihydropterin diphosphate (R03503, EC 2.7.6.3). Catalysed by 2-amino-4-hydroxy-6-hydroxymethyldihydropteridine diphosphokinase: folK (ABD1_05900), ABD1_21410.
Step 9: From the product of step 7: 6-(Hydroxymethyl)-7,8-dihydropterin => Dihydropteroate. 6-(Hydroxymethyl)-7,8-dihydropterin + 4-Aminobenzoate <=> Dihydropteroate + H2O (R03066, EC 2.5.1.15). Catalysed by dihydropteroate synthase: folP (ABD1_26310).
Step 10: From the product of step 8: 6-Hydroxymethyl-7,8-dihydropterin diphosphate => Dihydropteroate. 6-Hydroxymethyl-7,8-dihydropterin diphosphate + 4-Aminobenzoate <=> Diphosphate + Dihydropteroate (R03067, EC 2.5.1.15). Catalysed by dihydropteroate synthase: folP.
Step 11: Dihydropteroate => Dihydrofolate. ATP + Dihydropteroate + L-Glutamate <=> ADP + Orthophosphate + Dihydrofolate (R02237, EC 6.3.2.12, 6.3.2.17). Catalysed by dihydrofolate synthase / folylpolyglutamate synthase: folC (ABD1_28110).
Step 12: Dihydrofolate <=> Tetrahydrofolate. Tetrahydrofolate + NAD+ <=> Dihydrofolate + NADH + H+ (R00936, EC 1.5.1.3). Catalysed by dihydrofolate reductase: folA (ABD1_04280). Alternatively: Tetrahydrofolate + NADP+ <=> Dihydrofolate + NADPH + H+ (R00939, EC 1.5.1.3). Catalysed by dihydrofolate reductase: folA.

## PreQ1 biosynthesis, GTP => 7-Aminomethyl-7-deazaguanine (module M00988, complete in this genome)
Step 1: GTP => Formamidopyrimidine nucleoside triphosphate. Reaction R00428 (folE2), as in step 1 of module M00126.
Step 2: Formamidopyrimidine nucleoside triphosphate => 2,5-Diaminopyrimidine nucleoside triphosphate. Reaction R05046 (folE2), as in step 2 of module M00126.
Step 3: 2,5-Diaminopyrimidine nucleoside triphosphate => 2,5-Diamino-6-(5'-triphosphoryl-3',4'-trihydroxy-2'-oxopentyl)-amino-4-oxopyrimidine. Reaction R05048 (folE2), as in step 3 of module M00126.
Step 4: 2,5-Diamino-6-(5'-triphosphoryl-3',4'-trihydroxy-2'-oxopentyl)-amino-4-oxopyrimidine => 7,8-Dihydroneopterin 3'-triphosphate. Reaction R04639 (folE2), as in step 4 of module M00126.
Step 5: 7,8-Dihydroneopterin 3'-triphosphate => 6-Carboxy-5,6,7,8-tetrahydropterin. 7,8-Dihydroneopterin 3'-triphosphate + H2O <=> 6-Carboxy-5,6,7,8-tetrahydropterin + Acetaldehyde + Triphosphate (R09959, EC 4.1.2.50). Catalysed by 6-pyruvoyltetrahydropterin/6-carboxytetrahydropterin synthase: ABD1_15750.
Step 6: 6-Carboxy-5,6,7,8-tetrahydropterin => 7-Carboxy-7-carbaguanine. 6-Carboxy-5,6,7,8-tetrahydropterin <=> 7-Carboxy-7-carbaguanine + Ammonia (R10002, EC 4.3.99.3). Catalysed by 7-carboxy-7-deazaguanine synthase: ABD1_25260.
Step 7: 7-Carboxy-7-carbaguanine => 7-Cyano-7-carbaguanine. 2 ATP + Ammonia + 7-Carboxy-7-carbaguanine <=> 2 AMP + 2 Diphosphate + 7-Cyano-7-carbaguanine (R09978, EC 6.3.4.20). Catalysed by 7-cyano-7-deazaguanine synthase: ABD1_25270.
Step 8: 7-Cyano-7-carbaguanine => 7-Aminomethyl-7-carbaguanine. 7-Aminomethyl-7-carbaguanine + 2 NADP+ <=> 7-Cyano-7-carbaguanine + 2 NADPH + 2 H+ (R07605, EC 1.7.1.13). Catalysed by 7-cyano-7-deazaguanine reductase: queF (ABD1_23140).

## Further reactions
* GTP => 2,5-Diamino-6-(5-phospho-D-ribosylamino)pyrimidin-4(3H)-one. GTP + 4 H2O <=> Formate + 2,5-Diamino-6-(5-phospho-D-ribosylamino)pyrimidin-4(3H)-one + 2 Orthophosphate (R00425, EC 3.5.4.25). Catalysed by GTP cyclohydrolase II: ribA (ABD1_29940); 3,4-dihydroxy 2-butanone 4-phosphate synthase / GTP cyclohydrolase II: ribB_A (ABD1_32900).
* 7,8-Dihydroneopterin 3'-triphosphate => 6-Pyruvoyltetrahydropterin. 7,8-Dihydroneopterin 3'-triphosphate <=> 6-Pyruvoyltetrahydropterin + Triphosphate (R04286, EC 4.2.3.12). Catalysed by 6-pyruvoyltetrahydropterin/6-carboxytetrahydropterin synthase: ABD1_15750.
* GTP => (8S)-3',8-Cyclo-7,8-dihydroguanosine 5'-triphosphate. GTP + S-Adenosyl-L-methionine + Reduced acceptor <=> (8S)-3',8-Cyclo-7,8-dihydroguanosine 5'-triphosphate + 5'-Deoxyadenosine + L-Methionine + Acceptor (R09394, EC 4.1.99.22). Catalysed by GTP 3',8-cyclase: moaA (ABD1_20260).
* Precursor Z => Molybdopterin. Precursor Z + 2 Thiocarboxy-[sulfur-carrier protein] <=> Molybdopterin + 2 Sulfur-carrier protein (R09395, EC 2.8.1.12). Catalysed by molybdopterin synthase catalytic subunit: moaE (ABD1_20240).
* Adenylated molybdopterin => Molybdoenzyme molybdenum cofactor. Adenylated molybdopterin + Molybdate <=> Molybdoenzyme molybdenum cofactor + AMP + H2O (R09735, EC 2.10.1.1). Catalysed by molybdopterin molybdotransferase: moeA (ABD1_20220).
* 7,8-Dihydroneopterin => 7,8-Dihydroxanthopterin. 7,8-Dihydroneopterin + Oxygen <=> 7,8-Dihydroxanthopterin + Formate + Glycolaldehyde (R11037, EC 1.13.11.81). Catalysed by 7,8-dihydroneopterin aldolase/epimerase/oxygenase: folB.
* 7,8-Dihydroneopterin <=> 7,8-Dihydromonapterin (R11073, EC 5.1.99.8). Catalysed by 7,8-dihydroneopterin aldolase/epimerase/oxygenase: folB.
* Dihydrofolate <=> Folate. Dihydrofolate + NAD+ <=> Folate + NADH + H+ (R02235, EC 1.5.1.3). Catalysed by dihydrofolate reductase: folA.
* Folate => Tetrahydrofolate. Tetrahydrofolate + 2 NAD+ <=> Folate + 2 NADH + 2 H+ (R00937, EC 1.5.1.3). Catalysed by dihydrofolate reductase: folA.
* Tetrahydrofolate <=> THF-L-glutamate. ATP + Tetrahydrofolate + L-Glutamate <=> ADP + Orthophosphate + THF-L-glutamate (R00942, EC 6.3.2.17). Catalysed by dihydrofolate synthase / folylpolyglutamate synthase: folC.
* Folate => Tetrahydrofolate. Tetrahydrofolate + 2 NADP+ <=> Folate + 2 NADPH + 2 H+ (R00940, EC 1.5.1.3). Catalysed by dihydrofolate reductase: folA.
* Dihydrofolate <=> Folate. Dihydrofolate + NADP+ <=> Folate + NADPH + H+ (R02236, EC 1.5.1.3). Catalysed by dihydrofolate reductase: folA.
* 7,8-Dihydrobiopterin => Tetrahydrobiopterin. Tetrahydrobiopterin + NADP+ <=> 7,8-Dihydrobiopterin + NADPH + H+ (R11765, EC 1.5.1.3). Catalysed by dihydrofolate reductase: folA.
* Molybdoenzyme molybdenum cofactor => Guanylyl molybdenum cofactor. Molybdoenzyme molybdenum cofactor + GTP <=> Guanylyl molybdenum cofactor + Diphosphate (R11581, EC 2.7.7.77). Catalysed by molybdenum cofactor guanylyltransferase: mobA (ABD1_20280).
* Chorismate => 4-Amino-4-deoxychorismate. Chorismate + L-Glutamine <=> 4-Amino-4-deoxychorismate + L-Glutamate (R01716, EC 2.6.1.85). Catalysed by para-aminobenzoate synthetase component I: pabB (ABD1_06370).
* 4-Amino-4-deoxychorismate => 4-Aminobenzoate. 4-Amino-4-deoxychorismate <=> 4-Aminobenzoate + Pyruvate (R05553, EC 4.1.3.38). Catalysed by 4-amino-4-deoxychorismate lyase: pabC (ABD1_25170).
* THF-polyglutamate <=> THF-polyglutamate. ATP + THF-polyglutamate(n) + L-Glutamate <=> ADP + Orthophosphate + THF-polyglutamate(n+1) (R04241, EC 6.3.2.17). Catalysed by dihydrofolate synthase / folylpolyglutamate synthase: folC.

## Modules complete in this genome
* Tetrahydrofolate biosynthesis, GTP => THF (M00126)
* PreQ1 biosynthesis, GTP => 7-Aminomethyl-7-deazaguanine (M00988)
